# Biosynthesis of nucleotide sugars - Octadecabacter sp. SW4
KEGG pathway oct01250
Organism: Octadecabacter sp. SW4 (Prokaryotes > Bacteria > Alphaproteobacteria > Octadecabacter)
Projected from a reference pathway through KEGG orthologs, so not all of it need apply to this organism.
Class: Pathway map

UDP-MurNAc biosynthesis, Fru-6P => UDP-MurNAc (module M00995, complete in this genome)
(1) D-Fructose 6-phosphate => D-Glucosamine 6-phosphate. L-Glutamine + D-Fructose 6-phosphate <=> L-Glutamate + D-Glucosamine 6-phosphate (R00768, EC 2.6.1.16). Catalysed by glutamine---fructose-6-phosphate transaminase (isomerizing): FTO60_02370, glmS (FTO60_10075).
(2) D-Glucosamine 6-phosphate => alpha-D-Glucosamine 1-phosphate. alpha-D-Glucosamine 1-phosphate <=> D-Glucosamine 6-phosphate (R02060, EC 5.4.2.10). Catalysed by phosphoglucosamine mutase: FTO60_10790.
(3) alpha-D-Glucosamine 1-phosphate => N-Acetyl-alpha-D-glucosamine 1-phosphate. Acetyl-CoA + alpha-D-Glucosamine 1-phosphate <=> CoA + N-Acetyl-alpha-D-glucosamine 1-phosphate (R05332, EC 2.3.1.157). Catalysed by bifunctional UDP-N-acetylglucosamine pyrophosphorylase / glucosamine-1-phosphate N-acetyltransferase: glmU (FTO60_10070).
(4) N-Acetyl-alpha-D-glucosamine 1-phosphate => UDP-N-acetyl-alpha-D-glucosamine. UTP + N-Acetyl-alpha-D-glucosamine 1-phosphate <=> Diphosphate + UDP-N-acetyl-alpha-D-glucosamine (R00416, EC 2.7.7.23). Catalysed by bifunctional UDP-N-acetylglucosamine pyrophosphorylase / glucosamine-1-phosphate N-acetyltransferase: glmU.
(5) UDP-N-acetyl-alpha-D-glucosamine => UDP-N-acetyl-3-(1-carboxyvinyl)-D-glucosamine. Phosphoenolpyruvate + UDP-N-acetyl-alpha-D-glucosamine <=> UDP-N-acetyl-3-(1-carboxyvinyl)-D-glucosamine + Orthophosphate (R00660, EC 2.5.1.7). Catalysed by UDP-N-acetylglucosamine 1-carboxyvinyltransferase: murA (FTO60_04170).
(6) UDP-N-acetyl-3-(1-carboxyvinyl)-D-glucosamine => UDP-N-acetylmuramate. UDP-N-acetylmuramate + NAD+ <=> UDP-N-acetyl-3-(1-carboxyvinyl)-D-glucosamine + NADH + H+ (R03191, EC 1.3.1.98). Catalysed by UDP-N-acetylmuramate dehydrogenase: murB (FTO60_05350). Alternatively: UDP-N-acetylmuramate + NADP+ <=> UDP-N-acetyl-3-(1-carboxyvinyl)-D-glucosamine + NADPH + H+ (R03192, EC 1.3.1.98). Catalysed by UDP-N-acetylmuramate dehydrogenase: murB.

UDP-Glc biosynthesis, Glc => UDP-Glc (module M00549, complete in this genome)
(1) alpha-D-Glucose => alpha-D-Glucose 6-phosphate. ATP + alpha-D-Glucose <=> ADP + alpha-D-Glucose 6-phosphate (R01786, EC 2.7.1.2). Catalysed by glucokinase: FTO60_08035.
(2) alpha-D-Glucose 6-phosphate => D-Glucose 1-phosphate. D-Glucose 1-phosphate <=> alpha-D-Glucose 6-phosphate (R00959, EC 5.4.2.2). Catalysed by phosphoglucomutase: FTO60_10230.
(3) D-Glucose 1-phosphate => UDP-glucose. UTP + D-Glucose 1-phosphate <=> Diphosphate + UDP-glucose (R00289, EC 2.7.7.9). Catalysed by UTP--glucose-1-phosphate uridylyltransferase: galU (FTO60_15780).

GDP-Man biosynthesis, Fru-6P => GDP-Man (module M01000, complete in this genome)
(1) D-Fructose 6-phosphate <=> D-Mannose 6-phosphate. D-Mannose 6-phosphate <=> D-Fructose 6-phosphate (R00772, EC 5.3.1.8). Catalysed by mannose-1-phosphate guanylyltransferase / mannose-6-phosphate isomerase: FTO60_15305.
(2) D-Mannose 6-phosphate <=> D-Mannose 1-phosphate (R01818, EC 5.4.2.8). Catalysed by phosphomannomutase: FTO60_09545.
(3) D-Mannose 1-phosphate => GDP-mannose. GTP + D-Mannose 1-phosphate <=> Diphosphate + GDP-mannose (R00885, EC 2.7.7.13). Catalysed by mannose-1-phosphate guanylyltransferase / mannose-6-phosphate isomerase: FTO60_15305.

UDP-GlcA/GalA biosynthesis, UDP-Glc => UDP-GlcA => UDP-GalA (module M00999, complete in this genome)
(1) UDP-glucose => UDP-glucuronate. UDP-glucose + H2O + 2 NAD+ <=> UDP-glucuronate + 2 NADH + 2 H+ (R00286, EC 1.1.1.22). Catalysed by UDPglucose 6-dehydrogenase: FTO60_15295.
(2) UDP-glucuronate <=> UDP-D-galacturonate (R01385, EC 5.1.3.6). Catalysed by UDP-glucuronate 4-epimerase: FTO60_15310.

CMP-KDO biosynthesis, ribulose-5P => CMP-KDO (module M00063, partly present)
(1) D-Ribulose 5-phosphate => D-Arabinose 5-phosphate. D-Arabinose 5-phosphate <=> D-Ribulose 5-phosphate (R01530, EC 5.3.1.13). Catalysed by arabinose-5-phosphate isomerase: FTO60_15730.
(2) D-Arabinose 5-phosphate => 3-Deoxy-D-manno-octulosonate 8-phosphate. 3-Deoxy-D-manno-octulosonate 8-phosphate + Orthophosphate <=> Phosphoenolpyruvate + D-Arabinose 5-phosphate + H2O (R03254, EC 2.5.1.55). Catalysed by 2-dehydro-3-deoxyphosphooctonate aldolase (KDO 8-P synthase): FTO60_03245.
(3) 3-Deoxy-D-manno-octulosonate 8-phosphate => 3-Deoxy-D-manno-octulosonate. Reaction R03350. No gene is listed for this step.
(4) 3-Deoxy-D-manno-octulosonate => CMP-3-deoxy-D-manno-octulosonate. CTP + 3-Deoxy-D-manno-octulosonate <=> Diphosphate + CMP-3-deoxy-D-manno-octulosonate (R03351, EC 2.7.7.38). Catalysed by 3-deoxy-manno-octulosonate cytidylyltransferase (CMP-KDO synthetase): FTO60_15790.

UDP-MurNAc biosynthesis, anhMurNAc => UDP-MurNAc (module M00996, partly present)
(1) 1,6-Anhydro-N-acetyl-beta-muramate => N-Acetylmuramic acid 6-phosphate. ATP + 1,6-Anhydro-N-acetyl-beta-muramate + H2O <=> ADP + N-Acetylmuramic acid 6-phosphate (R12755, EC 2.7.1.170). Catalysed by anhydro-N-acetylmuramic acid kinase: FTO60_08200.
(2) N-Acetylmuramic acid 6-phosphate => N-Acetylmuramate. Reaction R11785. No gene is listed for this step.
(3) N-Acetylmuramate => N-Acetylmuramic acid alpha-1-phosphate. N-Acetylmuramate + ATP <=> N-Acetylmuramic acid alpha-1-phosphate + ADP (R11024, EC 2.7.1.221). Catalysed by N-acetylmuramate 1-kinase: FTO60_16150.
(4) N-Acetylmuramic acid alpha-1-phosphate => UDP-N-acetylmuramate. N-Acetylmuramic acid alpha-1-phosphate + UTP <=> UDP-N-acetylmuramate + Diphosphate (R11025, EC 2.7.7.99). Catalysed by N-acetyl-alpha-D-muramate 1-phosphate uridylyltransferase: FTO60_16145.

Further reactions
  UDP-N-acetyl-alpha-D-glucosamine => N-Acetyl-D-mannosamine. UDP-N-acetyl-alpha-D-glucosamine + H2O <=> N-Acetyl-D-mannosamine + UDP (R00414, EC 3.2.1.183). Catalysed by UDP-N-acetylglucosamine 2-epimerase (hydrolysing): neuC (FTO60_12830).
  D-Glucose 1-phosphate => CDP-glucose. CTP + D-Glucose 1-phosphate <=> Diphosphate + CDP-glucose (R00956, EC 2.7.7.33). Catalysed by glucose-1-phosphate cytidylyltransferase: FTO60_05850.
  N,N'-Diacetyllegionaminate => CMP-N,N'-diacetyllegionaminate. CTP + N,N'-Diacetyllegionaminate <=> CMP-N,N'-diacetyllegionaminate + Diphosphate (R10182, EC 2.7.7.82). Catalysed by CMP-N,N'-diacetyllegionaminic acid synthase: FTO60_12850.
  N-Acetyl-D-glucosamine => N-Acetyl-D-glucosamine 6-phosphate. ATP + N-Acetyl-D-glucosamine <=> ADP + N-Acetyl-D-glucosamine 6-phosphate (R01201, EC 2.7.1.59). Catalysed by N-acetylglucosamine kinase: FTO60_02380.
  UDP-glucose <=> UDP-alpha-D-galactose (R00291, EC 5.1.3.2). Catalysed by UDP-glucose 4-epimerase: galE (FTO60_15430).
  D-Glucose 1-phosphate => ADP-glucose. ATP + D-Glucose 1-phosphate <=> Diphosphate + ADP-glucose (R00948, EC 2.7.7.27). Catalysed by glucose-1-phosphate adenylyltransferase: glgC (FTO60_10245).
  alpha-D-Glucose 6-phosphate <=> D-Fructose 6-phosphate (R13199, EC 5.3.1.9). Catalysed by glucose-6-phosphate isomerase: FTO60_08090.
  N-Acetyl-D-glucosamine => N-Acetyl-alpha-D-glucosamine 1-phosphate. N-Acetyl-D-glucosamine + ATP <=> N-Acetyl-alpha-D-glucosamine 1-phosphate + ADP (R08968, EC 2.7.1.162, 2.7.1.-). Catalysed by N-acetylmuramate 1-kinase: FTO60_16150.
  D-Fructose => D-Fructose 6-phosphate. ATP + D-Fructose <=> ADP + D-Fructose 6-phosphate (R00760, EC 2.7.1.4). Catalysed by fructokinase: FTO60_11365.

Modules complete in this genome
  UDP-Glc biosynthesis, Glc => UDP-Glc (M00549)
  UDP-GlcNAc biosynthesis, prokaryotes, Fru-6P => UDP-GlcNAc (M00909)
  UDP-MurNAc biosynthesis, Fru-6P => UDP-MurNAc (M00995)
  UDP-GlcA/GalA biosynthesis, UDP-Glc => UDP-GlcA => UDP-GalA (M00999)
  GDP-Man biosynthesis, Fru-6P => GDP-Man (M01000)
